Nucleotide sugar metabolism in Salmonella enterica subsp enterica serovar Newport str CVM 21559
Subsystem of AGORA2 Salmonella enterica subsp enterica serovar Newport str CVM 21559, a genome-scale metabolic model of Salmonella enterica subsp enterica serovar Newport str CVM 21559, version 2.01. It holds 6 reactions and 15 genes.

1. GTP:alpha-D-glucose-1-phosphate guanylyltransferase
   D-Glucose 1-phosphate + GTP + H+ → GDP-glucose + Diphosphate  (cytosol)
   Genes: WP_000011581.1 or SEEN559_RS46110

2. CDP-3,6-dideoxy-D-glucose 2-epimerase
   CDP-3,6-dideoxy-D-glucose ⇌ CDP-3,6-dideoxy-D-mannose  (cytosol)
   Genes: WP_000866685.1 or SEEN559_RS39200

3. ADP:glucose-1-phosphate adenylyltransferase
   ADP + D-Glucose 1-phosphate + H+ ⇌ ADP alpha-D-glucoside(2-) + phosphate  (cytosol)
   Genes: WP_001092256.1

4. Glucose-1-Phosphate Thymidylyltransferase, EC 2.7.7.24
   dTTP + D-Glucose 1-phosphate + H+ → dTDP-glucose(2-) + Diphosphate  (cytosol)
   Genes: SEEN559_RS39215 or WP_000676077.1 or WP_000857530.1 or SEEN559_RS29770
   MetaNetX MNXR69063

5. DTDPglucose 4, 6-Dehydratase, EC 4.2.1.46
   dTDP-glucose(2-) → dTDP-4-dehydro-6-deoxy-alpha-D-glucose(2-) + H2O  (cytosol)
   Genes: SEEN559_RS29780 or SEEN559_RS39210 or WP_000822143.1 or WP_000697840.1
   MetaNetX MNXR5009

6. ATP:D-ribose-5-phosphate 1-phosphotransferase
   ATP + alpha-D-Ribose 5-phosphate ⇌ ADP + H+ + D-Ribose 1,5-bisphosphate  (cytosol)
   Genes: WP_000068095.1 or SEEN559_RS31295